Metabolic pathways - Caballeronia sp. NK8 (part 11 of 12)
KEGG pathway cabk01100
Organism: Caballeronia sp. NK8 (Prokaryotes > Bacteria > Betaproteobacteria > Caballeronia)
Projected from a reference pathway through KEGG orthologs, so not all of it need apply to this organism.

## Further reactions
* 2,4-Diketo-3-deoxy-L-fuconate <=> (S)-Lactate. 2,4-Diketo-3-deoxy-L-fuconate + H2O <=> (S)-Lactate + Pyruvate (R10691, EC 3.7.1.26). Catalysed by 2,4-didehydro-3-deoxy-L-rhamnonate hydrolase: NK8_29360, NK8_37400, NK8_76000.
* Deoxyuridine <=> dUMP. dUMP + H2O <=> Deoxyuridine + Orthophosphate (R02102, EC 3.1.3.5). Catalysed by 5'-nucleotidase: NK8_02810; 5'/3'-nucleotidase: surE.
* (R)-Lactaldehyde <=> Methylglyoxal. (R)-Lactaldehyde + NAD+ <=> Methylglyoxal + NADH + H+ (R02527, EC 1.1.1.79). Catalysed by glyoxylate/hydroxypyruvate reductase: NK8_00790, NK8_78720.
* (R)-S-Lactoylglutathione <=> Methylglyoxal. (R)-S-Lactoylglutathione <=> Glutathione + Methylglyoxal (R02530, EC 4.4.1.5). Catalysed by lactoylglutathione lyase: gloA (NK8_03850), NK8_75820.
* beta-D-Fructose 6-phosphate <=> alpha-D-Glucose 6-phosphate. alpha-D-Glucose 6-phosphate <=> beta-D-Fructose 6-phosphate (R02740, EC 5.3.1.9). Catalysed by glucose-6-phosphate isomerase: pgi.
* 2-Deoxy-D-ribose 5-phosphate <=> D-Glyceraldehyde 3-phosphate. 2-Deoxy-D-ribose 5-phosphate <=> D-Glyceraldehyde 3-phosphate + Acetaldehyde (R01066, EC 4.1.2.4). Catalysed by deoxyribose-phosphate aldolase: deoC (NK8_58730).
* 2-Deoxy-D-ribose 5-phosphate <=> Deoxyribose. 2-Deoxy-D-ribose 5-phosphate + ADP <=> Deoxyribose + ATP (R02750, EC 2.7.1.15). Catalysed by ribokinase: rbsK.
* 3-Oxoacyl-[acyl-carrier protein] <=> (3R)-3-Hydroxyacyl-[acyl-carrier protein]. (3R)-3-Hydroxyacyl-[acyl-carrier protein] + NADP+ <=> 3-Oxoacyl-[acyl-carrier protein] + NADPH + H+ (R02767, EC 1.1.1.100). Catalysed by 3-oxoacyl-[acyl-carrier protein] reductase: NK8_09120, NK8_16700, fabG, NK8_21160, NK8_36180, NK8_37280, NK8_40130, NK8_44140, NK8_45870, NK8_48780, NK8_51190, NK8_52140, NK8_57460, NK8_64070, NK8_69420, NK8_77160, NK8_79420.
* (3R)-3-Hydroxyacyl-[acyl-carrier protein] <=> trans-2,3-Dehydroacyl-[acyl-carrier protein]. (3R)-3-Hydroxyacyl-[acyl-carrier protein] <=> trans-2,3-Dehydroacyl-[acyl-carrier protein] + H2O (R10208, EC 4.2.1.59). Catalysed by 3-hydroxyacyl-[acyl-carrier-protein] dehydratase: fabZ.
* UDP-N-acetylmuramoyl-L-alanine <=> UDP-N-acetylmuramoyl-L-alanyl-D-glutamate. ATP + UDP-N-acetylmuramoyl-L-alanine + D-Glutamate <=> ADP + Orthophosphate + UDP-N-acetylmuramoyl-L-alanyl-D-glutamate (R02783, EC 6.3.2.9). Catalysed by UDP-N-acetylmuramoylalanine--D-glutamate ligase: NK8_24140.
* UDP-N-acetylmuramoyl-L-alanyl-gamma-D-glutamyl-L-lysine <=> UDPMurNAc(oyl-L-Ala-D-gamma-Glu-L-Lys-D-Ala-D-Ala). ATP + UDP-N-acetylmuramoyl-L-alanyl-gamma-D-glutamyl-L-lysine + D-Alanyl-D-alanine <=> ADP + Orthophosphate + UDPMurNAc(oyl-L-Ala-D-gamma-Glu-L-Lys-D-Ala-D-Ala) (R04573, EC 6.3.2.10). Catalysed by UDP-N-acetylmuramoyl-tripeptide--D-alanyl-D-alanine ligase: murF.
* UDPMurNAc(oyl-L-Ala-D-gamma-Glu-L-Lys-D-Ala-D-Ala) <=> MurAc(oyl-L-Ala-D-gamma-Glu-L-Lys-D-Ala-D-Ala)-diphospho-undecaprenol. UDPMurNAc(oyl-L-Ala-D-gamma-Glu-L-Lys-D-Ala-D-Ala) + di-trans,poly-cis-Undecaprenyl phosphate <=> UMP + MurAc(oyl-L-Ala-D-gamma-Glu-L-Lys-D-Ala-D-Ala)-diphospho-undecaprenol (R05629, EC 2.7.8.13). Catalysed by phospho-N-acetylmuramoyl-pentapeptide-transferase: NK8_24150.
* MurAc(oyl-L-Ala-D-gamma-Glu-L-Lys-D-Ala-D-Ala)-diphospho-undecaprenol <=> Undecaprenyl-diphospho-N-acetylmuramoyl-(N-acetylglucosamine)-L-alanyl-gamma-D-glutamyl-L-lysyl-D-alanyl-D-alanine. MurAc(oyl-L-Ala-D-gamma-Glu-L-Lys-D-Ala-D-Ala)-diphospho-undecaprenol + UDP-N-acetyl-alpha-D-glucosamine <=> Undecaprenyl-diphospho-N-acetylmuramoyl-(N-acetylglucosamine)-L-alanyl-gamma-D-glutamyl-L-lysyl-D-alanyl-D-alanine + UDP (R05662, EC 2.4.1.227). Catalysed by UDP-N-acetylglucosamine--N-acetylmuramyl-(pentapeptide) pyrophosphoryl-undecaprenol N-acetylglucosamine transferase: murG.
* XTP <=> Xanthosine 5'-phosphate. XTP + H2O <=> Xanthosine 5'-phosphate + Diphosphate (R02720, EC 3.6.1.66). Catalysed by XTP/dITP diphosphohydrolase: rdgB.
* 5-Hydroxyindoleacetaldehyde <=> Serotonin. Serotonin + H2O + Oxygen <=> 5-Hydroxyindoleacetaldehyde + Ammonia + Hydrogen peroxide (R02908, EC 1.4.3.4). Catalysed by monoamine oxidase: NK8_68810, NK8_68910, NK8_84350, NK8_84460.
* D-Sorbitol <=> L-Sorbose. D-Sorbitol + FAD <=> FADH2 + L-Sorbose (R02925, EC 1.1.99.21). Catalysed by D-sorbitol/glycerol dehydrogenase (acceptor) large subunit: NK8_05700.
* Pantetheine <=> Pantetheine 4'-phosphate. ATP + Pantetheine <=> ADP + Pantetheine 4'-phosphate (R02971, EC 2.7.1.33). Catalysed by type III pantothenate kinase: NK8_01570.
* UDP-N-acetylmuramoyl-L-alanine <=> UDP-N-acetylmuramate. ATP + UDP-N-acetylmuramate + L-Alanine <=> ADP + Orthophosphate + UDP-N-acetylmuramoyl-L-alanine (R03193, EC 6.3.2.8). Catalysed by UDP-N-acetylmuramate--alanine ligase: NK8_24110.
* 4-Trimethylammoniobutanal <=> 4-Trimethylammoniobutanoate. 4-Trimethylammoniobutanal + NAD+ + H2O <=> 4-Trimethylammoniobutanoate + NADH + H+ (R03283, EC 1.2.1.3). Catalysed by aldehyde dehydrogenase (NAD+): NK8_21150, NK8_31330, NK8_35910, NK8_45320, NK8_52250, NK8_58720, NK8_63810, NK8_63920, NK8_75620, NK8_77930, NK8_78460, NK8_78630, NK8_79670.
* 3-Hydroxyphenylacetate <=> 3,4-Dihydroxyphenylacetate. 3-Hydroxyphenylacetate + Oxygen + NADH + H+ <=> 3,4-Dihydroxyphenylacetate + NAD+ + H2O (R03299, EC 1.14.14.9). Catalysed by 4-hydroxyphenylacetate 3-monooxygenase: NK8_53430, NK8_77800; flavin reductase (NADH): hpaC.
* 2-Carboxy-2,5-dihydro-5-oxofuran-2-acetate <=> 3-Carboxy-cis,cis-muconate (R03307, EC 5.5.1.2). Catalysed by 3-carboxy-cis,cis-muconate cycloisomerase: NK8_10980, NK8_54680.
* 3-Carboxy-cis,cis-muconate <=> 3,4-Dihydroxybenzoate. 3,4-Dihydroxybenzoate + Oxygen <=> 3-Carboxy-cis,cis-muconate (R01631, EC 1.13.11.3). Catalysed by protocatechuate 3,4-dioxygenase, alpha subunit: pcaG (NK8_32550); protocatechuate 3,4-dioxygenase, beta subunit: pcaH (NK8_32560).
* (R)-3-(4-Hydroxyphenyl)lactate <=> 3-(4-Hydroxyphenyl)pyruvate. (R)-3-(4-Hydroxyphenyl)lactate + NAD+ <=> 3-(4-Hydroxyphenyl)pyruvate + NADH + H+ (R03337, EC 1.1.1.237). Catalysed by hydroxycarboxylate dehydrogenase B: NK8_35440.
* (R)-3-(4-Hydroxyphenyl)lactate <=> 3-(4-Hydroxyphenyl)pyruvate. (R)-3-(4-Hydroxyphenyl)lactate + NADP+ <=> 3-(4-Hydroxyphenyl)pyruvate + NADPH + H+ (R03339, EC 1.1.1.237). Catalysed by hydroxycarboxylate dehydrogenase B: NK8_35440.
* 2-Carboxy-2,5-dihydro-5-oxofuran-2-acetate <=> 2-Oxo-2,3-dihydrofuran-5-acetate. 2-Carboxy-2,5-dihydro-5-oxofuran-2-acetate <=> 2-Oxo-2,3-dihydrofuran-5-acetate + CO2 (R03470, EC 4.1.1.44). Catalysed by 4-carboxymuconolactone decarboxylase: NK8_04360, NK8_04700, pcaC (NK8_11000), NK8_43350, NK8_48130, NK8_63840.
* 3'-AMP <=> Adenosine. 3'-AMP + H2O <=> Adenosine + Orthophosphate (R01562, EC 3.1.3.6). Catalysed by 5'/3'-nucleotidase: surE.
* 3'-UMP <=> Uridine. 3'-UMP + H2O <=> Uridine + Orthophosphate (R01877, EC 3.1.3.6). Catalysed by 5'/3'-nucleotidase: surE.
* Carbamate <=> Carbamoyl phosphate. ATP + Carbamate <=> ADP + Carbamoyl phosphate (R01395, EC 6.3.5.5). Catalysed by carbamoyl-phosphate synthase large subunit: carB; carbamoyl-phosphate synthase small subunit: carA.
* Hydrogen selenide <=> Selenophosphoric acid. ATP + Hydrogen selenide + H2O <=> AMP + Selenophosphoric acid + Orthophosphate (R03595, EC 2.7.9.3). Catalysed by selenide, water dikinase: selD (NK8_35610).
* Selenophosphoric acid <=> L-Selenocysteinyl-tRNA(Sec). L-Seryl-tRNA(Sec) + Selenophosphoric acid <=> L-Selenocysteinyl-tRNA(Sec) + Orthophosphate (R08219, EC 2.9.1.1). Catalysed by L-seryl-tRNA(Ser) seleniumtransferase: NK8_39980, NK8_72260.
* Glutaminyl-tRNA <=> L-Glutamine. ATP + L-Glutamine + tRNA(Gln) <=> AMP + Diphosphate + Glutaminyl-tRNA (R03652, EC 6.1.1.18). Catalysed by glutaminyl-tRNA synthetase: NK8_19090.
* 2-Dehydro-3-deoxy-L-fuconate <=> L-Fuconate. L-Fuconate <=> 2-Dehydro-3-deoxy-L-fuconate + H2O (R03688, EC 4.2.1.68). Catalysed by L-fuconate dehydratase: NK8_38510, NK8_45080.
* Aminoacetone <=> Methylglyoxal. Aminoacetone + H2O + Oxygen <=> Methylglyoxal + Ammonia + Hydrogen peroxide (R02529, EC 1.4.3.4). Catalysed by monoamine oxidase: NK8_68810, NK8_68910, NK8_84350, NK8_84460.
* Phylloquinone <=> Phylloquinol. Phylloquinone + NADH + H+ <=> Phylloquinol + NAD+ (R03816, EC 1.6.5.2). Catalysed by NAD(P)H dehydrogenase (quinone): NK8_61480; NAD(P)H dehydrogenase (quinone): wrbA, NK8_26260.
* Glutaminyl-tRNA <=> L-Glutamyl-tRNA(Gln). Glutaminyl-tRNA + L-Glutamate + Orthophosphate + ADP <=> L-Glutamyl-tRNA(Gln) + L-Glutamine + ATP + H2O (R03905, EC 6.3.5.7). Catalysed by aspartyl-tRNA(Asn)/glutamyl-tRNA(Gln) amidotransferase subunit A: gatA (NK8_00410), NK8_07640, NK8_70060, NK8_73380, NK8_77820; aspartyl-tRNA(Asn)/glutamyl-tRNA(Gln) amidotransferase subunit B: gatB (NK8_00420); aspartyl-tRNA(Asn)/glutamyl-tRNA(Gln) amidotransferase subunit C: gatC (NK8_00400).
* 3'-CMP <=> Cytidine. 3'-CMP + H2O <=> Cytidine + Orthophosphate (R02370, EC 3.1.3.6). Catalysed by 5'/3'-nucleotidase: surE.
* Chloranil <=> Tetrachlorohydroquinone. Tetrachlorohydroquinone + NAD+ <=> Chloranil + NADH + H+ (R11585, EC 1.1.1.404). Catalysed by tetrachlorobenzoquinone reductase: NK8_60920.
* 2-Hydroxyglutarate <=> 2-Hydroxyglutaryl-CoA. Acetyl-CoA + 2-Hydroxyglutarate <=> Acetate + 2-Hydroxyglutaryl-CoA (R04000, EC 2.8.3.12). Catalysed by glutaconate CoA-transferase, subunit A: NK8_65870; glutaconate CoA-transferase, subunit B: NK8_65860.
* 3-Hydroxyisovaleryl-CoA <=> 3-Methylcrotonyl-CoA. 3-Hydroxyisovaleryl-CoA <=> 3-Methylcrotonyl-CoA + H2O (R04137, EC 4.2.1.17). Catalysed by enoyl-CoA hydratase: NK8_24320, NK8_70020, NK8_73310.
* 2-Aminoethylphosphonate <=> Phosphonoacetaldehyde. 2-Aminoethylphosphonate + Pyruvate <=> Phosphonoacetaldehyde + L-Alanine (R04152, EC 2.6.1.37). Catalysed by 2-aminoethylphosphonate-pyruvate transaminase: NK8_07550.
* Globoside <=> alpha-D-Galactosyl-(1->4)-beta-D-galactosyl-(1->4)-beta-D-glucosyl-(1<->1)-ceramide. alpha-D-Galactosyl-(1->4)-beta-D-galactosyl-(1->4)-beta-D-glucosyl-(1<->1)-ceramide + N-Acetyl-D-galactosamine <=> Globoside + H2O (R04184, EC 3.2.1.52). Catalysed by hexosaminidase: NK8_14060.
* (2S,3S)-3-Hydroxy-2-methylbutanoyl-CoA <=> 2-Methylbut-2-enoyl-CoA. (2S,3S)-3-Hydroxy-2-methylbutanoyl-CoA <=> 2-Methylbut-2-enoyl-CoA + H2O (R04204, EC 4.2.1.17). Catalysed by enoyl-CoA hydratase: NK8_24320, NK8_70020, NK8_73310.
* 2-Methylbut-2-enoyl-CoA <=> (S)-2-Methylbutanoyl-CoA. (S)-2-Methylbutanoyl-CoA + Acceptor <=> 2-Methylbut-2-enoyl-CoA + Reduced acceptor (R03172, EC 1.3.8.7). Catalysed by acyl-CoA dehydrogenase: NK8_17500, NK8_33330, NK8_52180, NK8_55810, NK8_68300, NK8_68460, NK8_69080, NK8_83750, NK8_84670.
* O-1-Alk-1-enyl-2-acyl-sn-glycero-3-phosphoethanolamine <=> 1-Alkenyl-2-acylglycerol. O-1-Alk-1-enyl-2-acyl-sn-glycero-3-phosphoethanolamine + H2O <=> 1-Alkenyl-2-acylglycerol + Ethanolamine phosphate (R07381, EC 3.1.4.3). Catalysed by phospholipase C: NK8_40450, NK8_60000, NK8_81690.
* O-1-Alk-1-enyl-2-acyl-sn-glycero-3-phosphoethanolamine <=> 2-Acyl-1-(1-alkenyl)-sn-glycero-3-phosphate. O-1-Alk-1-enyl-2-acyl-sn-glycero-3-phosphoethanolamine + H2O <=> 2-Acyl-1-(1-alkenyl)-sn-glycero-3-phosphate + Ethanolamine (R07385, EC 3.1.4.4). Catalysed by phospholipase D1/2: NK8_40170.
* 4-Carboxy-4-hydroxy-2-oxoadipate <=> (1E)-4-Oxobut-1-ene-1,2,4-tricarboxylate. 4-Carboxy-4-hydroxy-2-oxoadipate <=> (1E)-4-Oxobut-1-ene-1,2,4-tricarboxylate + H2O (R04478, EC 4.2.1.83). Catalysed by 4-oxalmesaconate hydratase: NK8_43380, NK8_57990, NK8_62540.
* N-Acetyl-D-galactosaminyl-(N-acetylneuraminyl)-D-galactosyl-D-glucosylceramide <=> GM3. N-Acetyl-D-galactosaminyl-(N-acetylneuraminyl)-D-galactosyl-D-glucosylceramide + H2O <=> GM3 + N-Acetyl-D-galactosamine (R04586, EC 3.2.1.52). Catalysed by hexosaminidase: NK8_14060.
* 3-(3-Hydroxyphenyl)propanoic acid <=> 3-(2,3-Dihydroxyphenyl)propanoate. 3-(3-Hydroxyphenyl)propanoic acid + Oxygen + NADH + H+ <=> 3-(2,3-Dihydroxyphenyl)propanoate + H2O + NAD+ (R06786, EC 1.14.13.127). Catalysed by 3-(3-hydroxy-phenyl)propionate hydroxylase: NK8_38080.
* Phenylpropanoate <=> cis-3-(Carboxy-ethyl)-3,5-cyclo-hexadiene-1,2-diol. Phenylpropanoate + Oxygen + NADH + H+ <=> cis-3-(Carboxy-ethyl)-3,5-cyclo-hexadiene-1,2-diol + NAD+ (R06782, EC 1.14.12.19). Catalysed by 3-phenylpropionate/trans-cinnamate dioxygenase ferredoxin reductase component: NK8_44100, NK8_44170, NK8_54880, NK8_58560, NK8_76970, NK8_82080; 3-phenylpropionate/trans-cinnamate dioxygenase ferredoxin component: NK8_48050, NK8_48560, NK8_58570, NK8_59190, NK8_77090.
* 5-Hydroxyindoleacetaldehyde <=> 5-Hydroxyindoleacetate. 5-Hydroxyindoleacetaldehyde + NAD+ + H2O <=> 5-Hydroxyindoleacetate + H+ + NADH (R04903, EC 1.2.1.3). Catalysed by aldehyde dehydrogenase (NAD+): NK8_21150, NK8_31330, NK8_35910, NK8_45320, NK8_52250, NK8_58720, NK8_63810, NK8_63920, NK8_75620, NK8_77930, NK8_78460, NK8_78630, NK8_79670.
* 5-Hydroxykynurenamine <=> 4,6-Dihydroxyquinoline. 5-Hydroxykynurenamine + H2O + Oxygen <=> 4,6-Dihydroxyquinoline + Ammonia + Hydrogen peroxide + H2O (R04908, EC 1.4.3.4). Catalysed by monoamine oxidase: NK8_68810, NK8_68910, NK8_84350, NK8_84460.
* L-Selenocystathionine <=> Selenohomocysteine. L-Selenocystathionine + H2O <=> Selenohomocysteine + Ammonia + Pyruvate (R04941, EC 4.4.1.13). Catalysed by cysteine-S-conjugate beta-lyase: NK8_15750, metC.
* Selenohomocysteine <=> L-Selenomethionine. Selenohomocysteine + 5-Methyltetrahydropteroyltri-L-glutamate <=> L-Selenomethionine + Tetrahydropteroyltri-L-glutamate (R09365, EC 2.1.1.13, 2.1.1.14). Catalysed by 5-methyltetrahydrofolate--homocysteine methyltransferase: metH, NK8_01440; 5-methyltetrahydropteroyltriglutamate--homocysteine methyltransferase: metE.
* L-Selenomethionine <=> Selenomethionyl-tRNA(Met). ATP + L-Selenomethionine + tRNA(Met) <=> AMP + Diphosphate + Selenomethionyl-tRNA(Met) (R04773, EC 6.1.1.10). Catalysed by methionyl-tRNA synthetase: metG (NK8_06830).
* GA2 <=> Lactosylceramide. GA2 + H2O <=> Lactosylceramide + N-Acetyl-D-galactosamine (R03492, EC 3.2.1.52). Catalysed by hexosaminidase: NK8_14060.
* Guanosine 3'-phosphate <=> Guanosine. Guanosine 3'-phosphate + H2O <=> Guanosine + Orthophosphate (R02148, EC 3.1.3.6). Catalysed by 5'/3'-nucleotidase: surE.
* Ethanol <=> Acetaldehyde. Ethanol + 2 Ferricytochrome c <=> 2 Ferrocytochrome c + Acetaldehyde + 2 H+ (R05198, EC 1.1.2.8). Catalysed by alcohol dehydrogenase (cytochrome c): NK8_60250.
* trans-3-Chloroacrylic acid <=> trans-3-Chloroallyl aldehyde. trans-3-Chloroallyl aldehyde + H2O <=> trans-3-Chloroacrylic acid + 2 H+ (R05237, EC 1.2.1.3). Catalysed by aldehyde dehydrogenase (NAD+): NK8_21150, NK8_31330, NK8_35910, NK8_45320, NK8_52250, NK8_58720, NK8_63810, NK8_63920, NK8_75620, NK8_77930, NK8_78460, NK8_78630, NK8_79670.
* trans-3-Chloroallyl aldehyde <=> trans-3-Chloro-2-propene-1-ol. trans-3-Chloro-2-propene-1-ol + NAD+ <=> trans-3-Chloroallyl aldehyde + NADH + H+ (R05233, EC 1.1.1.1). Catalysed by S-(hydroxymethyl)glutathione dehydrogenase / alcohol dehydrogenase: NK8_05640; alcohol dehydrogenase, propanol-preferring: NK8_35180, adhP, NK8_71770.
* cis-3-Chloroacrylic acid <=> cis-3-Chloroallyl aldehyde. cis-3-Chloroallyl aldehyde + H2O <=> cis-3-Chloroacrylic acid + 2 H+ (R05238, EC 1.2.1.3). Catalysed by aldehyde dehydrogenase (NAD+): NK8_21150, NK8_31330, NK8_35910, NK8_45320, NK8_52250, NK8_58720, NK8_63810, NK8_63920, NK8_75620, NK8_77930, NK8_78460, NK8_78630, NK8_79670.
* cis-3-Chloroallyl aldehyde <=> cis-3-Chloro-2-propene-1-ol. cis-3-Chloro-2-propene-1-ol + NAD+ <=> cis-3-Chloroallyl aldehyde + NADH + H+ (R05234, EC 1.1.1.1). Catalysed by S-(hydroxymethyl)glutathione dehydrogenase / alcohol dehydrogenase: NK8_05640; alcohol dehydrogenase, propanol-preferring: NK8_35180, adhP, NK8_71770.
* 2-Hydroxy-1,4-benzoquinone <=> Benzene-1,2,4-triol. 2-Hydroxy-1,4-benzoquinone + NADH + H+ <=> Benzene-1,2,4-triol + NAD+ (R05399, EC 1.6.5.7). Catalysed by 2-hydroxy-1,4-benzoquinone reductase: NK8_42360.
* Chloroacetic acid <=> Chloroacetaldehyde. Chloroacetaldehyde + NAD+ + H2O <=> Chloroacetic acid + NADH + H+ (R05286, EC 1.2.1.3). Catalysed by aldehyde dehydrogenase (NAD+): NK8_21150, NK8_31330, NK8_35910, NK8_45320, NK8_52250, NK8_58720, NK8_63810, NK8_63920, NK8_75620, NK8_77930, NK8_78460, NK8_78630, NK8_79670.
* Chloroacetaldehyde <=> 2-Chloroethanol. 2-Chloroethanol + 2 Ferricytochrome c <=> Chloroacetaldehyde + 2 Ferrocytochrome c + 2 H+ (R05285, EC 1.1.2.8). Catalysed by alcohol dehydrogenase (cytochrome c): NK8_60250.
* Chloroacetic acid <=> Glycolate. Chloroacetic acid + H2O <=> Glycolate + Hydrochloric acid (R05287, EC 3.8.1.2, 3.8.1.3). Catalysed by 2-haloacid dehalogenase: NK8_11080, NK8_59560, NK8_73740, NK8_78470; haloacetate dehalogenase: NK8_00740, NK8_57650, NK8_76440.
* 2-Chloromaleylacetate <=> 2-Maleylacetate. 2-Chloromaleylacetate + NADH <=> 2-Maleylacetate + NAD+ + Cl- (R05355, EC 1.3.1.32). Catalysed by maleylacetate reductase: NK8_47750, NK8_75630, NK8_76380, tfdF.
* Fluorene <=> Fluoren-9-ol. Fluorene + Oxygen + NADH + H+ <=> Fluoren-9-ol + NAD+ + H2O (R05422, EC 1.14.12.12, 1.14.12.-). Catalysed by naphthalene 1,2-dioxygenase ferredoxin reductase component: NK8_60790.
* 3,6-Dichlorocatechol <=> 2,5-Dichloro-cis,cis-muconate. 3,6-Dichlorocatechol + Oxygen <=> 2,5-Dichloro-cis,cis-muconate (R05409, EC 1.13.11.-). Catalysed by chlorocatechol 1,2-dioxygenase: tfdC.
* 2,5-Dichloro-cis,cis-muconate <=> trans-2-Chloro-4-carboxymethylenebut-2-en-1,4-olide. trans-2-Chloro-4-carboxymethylenebut-2-en-1,4-olide + Hydrochloric acid <=> 2,5-Dichloro-cis,cis-muconate (R05392, EC 5.5.1.7). Catalysed by chloromuconate cycloisomerase: tfdD.
* cis-2-Chloro-4-carboxymethylenebut-2-en-1,4-olide <=> 2-Chloromaleylacetate. cis-2-Chloro-4-carboxymethylenebut-2-en-1,4-olide + H2O <=> 2-Chloromaleylacetate (R05511, EC 3.1.1.45). Catalysed by carboxymethylenebutenolidase: NK8_21430, NK8_31140, tfdE.
* 1-Carboxybiuret <=> Urea-1,3-dicarboxylate. 1-Carboxybiuret + H2O <=> Urea-1,3-dicarboxylate + Ammonia (R12333, EC 3.5.1.131). Catalysed by 1-carboxybiuret hydrolase: NK8_46990.
* D-Arabitol <=> D-Xylulose. D-Arabitol + NAD+ <=> D-Xylulose + NADH + H+ (R05604, EC 1.1.1.11). Catalysed by D-arabinitol 4-dehydrogenase: NK8_05790.
* D-Galactarate <=> 5-Dehydro-4-deoxy-D-glucarate. D-Galactarate <=> 5-Dehydro-4-deoxy-D-glucarate + H2O (R05608, EC 4.2.1.42). Catalysed by galactarate dehydratase: garD (NK8_54240); L-talarate/galactarate dehydratase: NK8_55770.
* Cobalt-precorrin 3 <=> Cobalt-precorrin 4. Cobalt-precorrin 3 + S-Adenosyl-L-methionine <=> Cobalt-precorrin 4 + S-Adenosyl-L-homocysteine (R05809, EC 2.1.1.131). Catalysed by cobalt-precorrin 5A hydrolase / cobalt-factor III methyltransferase / precorrin-3B C17-methyltransferase: cobJ.
* L-Allothreonine <=> Glycine. L-Allothreonine <=> Glycine + Acetaldehyde (R06171, EC 4.1.2.48). Catalysed by threonine aldolase: ltaE, NK8_19040, NK8_69780.
* (R,R)-Tartaric acid <=> 2-Hydroxy-3-oxosuccinate. (R,R)-Tartaric acid + NAD+ <=> 2-Hydroxy-3-oxosuccinate + NADH + H+ (R06180, EC 1.1.1.93). Catalysed by tartrate dehydrogenase/decarboxylase / D-malate dehydrogenase: NK8_60070, NK8_77920, NK8_78690.
* Anthracene <=> Anthracene-cis-1,2-dihydrodiol. Anthracene + Oxygen + NADH + H+ <=> Anthracene-cis-1,2-dihydrodiol + NAD+ (R07704, EC 1.14.12.12). Catalysed by naphthalene 1,2-dioxygenase ferredoxin reductase component: NK8_60790.
* 2-Fluorobenzoate <=> 2-Fluorocyclohexadiene-cis,cis-1,2-diol-1-carboxylate. 2-Fluorobenzoate + NADH + H+ + Oxygen <=> 2-Fluorocyclohexadiene-cis,cis-1,2-diol-1-carboxylate + NAD+ (R08100, EC 1.14.12.10). Catalysed by benzoate/toluate 1,2-dioxygenase subunit alpha: cbeA; benzoate/toluate 1,2-dioxygenase subunit beta: benB; benzoate/toluate 1,2-dioxygenase reductase component: cbeC.
* 3-Fluorobenzoate <=> 5-Fluorocyclohexadiene-cis,cis-1,2-diol-1-carboxylate. 3-Fluorobenzoate + NADH + H+ + Oxygen <=> 5-Fluorocyclohexadiene-cis,cis-1,2-diol-1-carboxylate + NAD+ (R08109, EC 1.14.12.10). Catalysed by benzoate/toluate 1,2-dioxygenase subunit alpha: cbeA; benzoate/toluate 1,2-dioxygenase subunit beta: benB; benzoate/toluate 1,2-dioxygenase reductase component: cbeC.
* 5-Fluorocyclohexadiene-cis,cis-1,2-diol-1-carboxylate <=> 4-Fluorocatechol. 5-Fluorocyclohexadiene-cis,cis-1,2-diol-1-carboxylate + NAD+ <=> 4-Fluorocatechol + NADH + CO2 + H+ (R08112, EC 1.3.1.25). Catalysed by dihydroxycyclohexadiene carboxylate dehydrogenase: benD.
* 4-Fluorocatechol <=> 3-Fluoro-cis,cis-muconate. 4-Fluorocatechol + Oxygen <=> 3-Fluoro-cis,cis-muconate (R08115, EC 1.13.11.1). Catalysed by catechol 1,2-dioxygenase: catA.
* 3-Fluoro-cis,cis-muconate <=> 4-Fluoromuconolactone (R08116, EC 5.5.1.1). Catalysed by muconate cycloisomerase: NK8_35970, catB.
* 4-Fluoromuconolactone <=> 2-Maleylacetate. 4-Fluoromuconolactone + H2O <=> 2-Maleylacetate + Hydrofluoric acid (R08121, EC 3.1.1.45). Catalysed by carboxymethylenebutenolidase: NK8_21430, NK8_31140, tfdE.
* 4-Fluorobenzoate <=> 4-Fluorocyclohexadiene-cis,cis-1,2-diol-1-carboxylate. 4-Fluorobenzoate + NADH + H+ + Oxygen <=> 4-Fluorocyclohexadiene-cis,cis-1,2-diol-1-carboxylate + NAD+ (R08110, EC 1.14.12.10). Catalysed by benzoate/toluate 1,2-dioxygenase subunit alpha: cbeA; benzoate/toluate 1,2-dioxygenase subunit beta: benB; benzoate/toluate 1,2-dioxygenase reductase component: cbeC.
* 4-Fluorocyclohexadiene-cis,cis-1,2-diol-1-carboxylate <=> 4-Fluorocatechol. 4-Fluorocyclohexadiene-cis,cis-1,2-diol-1-carboxylate + NAD+ <=> 4-Fluorocatechol + NADH + CO2 + H+ (R08113, EC 1.3.1.25). Catalysed by dihydroxycyclohexadiene carboxylate dehydrogenase: benD.
* Ethanol <=> Acetaldehyde. Ethanol + Ubiquinone <=> Acetaldehyde + Ubiquinol (R09479, EC 1.1.5.5). Catalysed by alcohol dehydrogenase (quinone), cytochrome c subunit: NK8_60620.
* FADH2 <=> FAD. FADH2 + NAD+ <=> FAD + NADH + H+ (R09748, EC 1.5.1.36). Catalysed by flavin reductase (NADH): hpaC.
* Reduced riboflavin <=> Riboflavin. Reduced riboflavin + NAD+ <=> Riboflavin + NADH + H+ (R09750, EC 1.5.1.36). Catalysed by flavin reductase (NADH): hpaC.
* 1D-chiro-Inositol <=> 1-Keto-D-chiro-inositol. 1D-chiro-Inositol + NAD+ <=> 1-Keto-D-chiro-inositol + NADH + H+ (R09951, EC 1.1.1.369). Catalysed by myo-inositol 2-dehydrogenase / D-chiro-inositol 1-dehydrogenase: NK8_18890, iolG.
* Furfural <=> 2-Furoate. Furfural + H2O + Oxygen <=> 2-Furoate + Hydrogen peroxide (R10212). Catalysed by 5-(hydroxymethyl)furfural/furfural oxidase: NK8_63750, NK8_78640.
* 2-Furoate <=> 2-Furoyl-CoA. ATP + 2-Furoate + CoA <=> AMP + Diphosphate + 2-Furoyl-CoA (R02986, EC 6.2.1.31). Catalysed by 2-furoate---CoA ligase: NK8_77730.
* 2-Furoyl-CoA <=> S-(5-Hydroxy-2-furoyl)-CoA. 2-Furoyl-CoA + Acceptor + H2O <=> S-(5-Hydroxy-2-furoyl)-CoA + Reduced acceptor (R02987, EC 1.3.99.8). Catalysed by 2-furoyl-CoA dehydrogenase large subunit: NK8_77700; 2-furoyl-CoA dehydrogenase FAD binding subunit: NK8_77710; 2-furoyl-CoA dehydrogenase 2Fe-2S iron sulfur subunit: NK8_77720.
* 2-Oxoglutaryl-CoA <=> 2-Oxoglutarate. 2-Oxoglutaryl-CoA + H2O <=> 2-Oxoglutarate + CoA (R10210). Catalysed by 2-oxoglutaroyl-CoA hydrolase: NK8_77680.
* 2-Dehydro-3-deoxy-L-fuconate <=> 2,4-Diketo-3-deoxy-L-fuconate. 2-Dehydro-3-deoxy-L-fuconate + NAD+ <=> 2,4-Diketo-3-deoxy-L-fuconate + NADH + H+ (R10690, EC 1.1.1.434). Catalysed by 2-dehydro-3-deoxy-L-fuconate 4-dehydrogenase: NK8_29350.
* Propan-2-ol <=> Acetone. Propan-2-ol + NAD+ <=> Acetone + NADH + H+ (R10703, EC 1.1.1.-). Catalysed by alcohol dehydrogenase: NK8_71870.
* Propane-1,2-diol <=> Hydroxyacetone. Propane-1,2-diol + NAD+ <=> Hydroxyacetone + NADH + H+ (R10717, EC 1.1.1.6). Catalysed by glycerol dehydrogenase: NK8_69430.
* L-Rhamnose <=> L-Rhamnono-1,4-lactone. L-Rhamnose + NADP+ <=> L-Rhamnono-1,4-lactone + NADPH + H+ (R10788, EC 1.1.1.377, 1.1.1.378). Catalysed by L-rhamnose 1-dehydrogenase: NK8_34400.
* L-Allothreonine <=> L-2-Amino-3-oxobutanoic acid. L-Allothreonine + NADP+ <=> L-2-Amino-3-oxobutanoic acid + NADPH + H+ (R10851, EC 1.1.1.381). Catalysed by 3-hydroxy acid dehydrogenase / malonic semialdehyde reductase: ydfG.
* (S)-2-Aminobutanoate <=> 2-Oxobutanoate. (S)-2-Aminobutanoate + 2-Oxoglutarate <=> 2-Oxobutanoate + L-Glutamate (R10991, EC 2.6.1.42). Catalysed by branched-chain amino acid aminotransferase: NK8_05290, NK8_57330.
* (S)-2-Aminobutanoate <=> gamma-L-Glutamyl-L-2-aminobutyrate. ATP + L-Glutamate + (S)-2-Aminobutanoate <=> ADP + Orthophosphate + gamma-L-Glutamyl-L-2-aminobutyrate (R10993, EC 6.3.2.2). Catalysed by glutamate---cysteine ligase: gshA, NK8_28270.
* gamma-L-Glutamyl-L-2-aminobutyrate <=> Ophthalmate. ATP + gamma-L-Glutamyl-L-2-aminobutyrate + Glycine <=> ADP + Orthophosphate + Ophthalmate (R10994, EC 6.3.2.3). Catalysed by glutathione synthase: gshB.
* L-Rhamnose <=> L-Rhamnono-1,4-lactone. L-Rhamnose + NAD+ <=> L-Rhamnono-1,4-lactone + NADH + H+ (R10995, EC 1.1.1.378). Catalysed by L-rhamnose 1-dehydrogenase: NK8_34400.
* Oxamate <=> Oxalate. Oxamate + H2O <=> Oxalate + Ammonia (R11617, EC 3.5.1.126). Catalysed by oxamate amidohydrolase: NK8_66700.
* H. pylori KDO2-lipid IVA <=> Stearoyl-KDO2-lipid IVA. Octadecanoyl-[acyl-carrier protein] + H. pylori KDO2-lipid IVA <=> Stearoyl-KDO2-lipid IVA + Acyl-carrier protein (R12193, EC 2.3.1.-). Catalysed by Kdo2-lipid IVA lauroyltransferase/acyltransferase: NK8_28370, NK8_39730.
* Acyl-[acyl-carrier protein] <=> Acyl phosphate. Acyl-[acyl-carrier protein] + Orthophosphate <=> Acyl phosphate + Acyl-carrier protein (R12240, EC 2.3.1.274). Catalysed by phosphate acyltransferase: plsX (NK8_19980).
* Acyl-[acyl-carrier protein] + Malonyl-[acyl-carrier protein] <=> 3-Oxoacyl-[acyl-carrier protein] + CO2 + Acyl-carrier protein (R02768, EC 2.3.1.179, 2.3.1.41). Catalysed by 3-oxoacyl-[acyl-carrier-protein] synthase I: NK8_56430; 3-oxoacyl-[acyl-carrier-protein] synthase II: fabF.

## Other genes on the map
* petA (NK8_24900): ubiquinol-cytochrome c reductase iron-sulfur subunit [K00411; EC 7.1.1.8]
* NK8_24890: cytochrome bc complex cytochrome b subunit [K00412]
* NK8_24880: cytochrome c1 [K00413]
* NK8_06170: fatty acid desaturase [K00507; EC 1.14.19.1]
* atpB (NK8_27740): F0F1 ATP synthase subunit A [K02108]
* NK8_27720: F0F1 ATP synthase subunit B [K02109]
* atpE (NK8_27730): F0F1 ATP synthase subunit C [K02110]
* NK8_27700: F0F1 ATP synthase subunit alpha [K02111; EC 7.1.2.2, 7.2.2.1]
* atpD (NK8_27680): F0F1 ATP synthase subunit beta [K02112; EC 7.1.2.2, 7.2.2.1]
* NK8_27710: F0F1 ATP synthase subunit delta [K02113]
* NK8_27670: F0F1 ATP synthase subunit epsilon [K02114]
* atpG (NK8_27690): F0F1 ATP synthase subunit gamma [K02115]
* NK8_02040: cytochrome c oxidase assembly protein [K02258]
* ctaD (NK8_02030): cytochrome c oxidase subunit I [K02274; EC 7.1.1.9]
* NK8_37090: cbb3-type cytochrome c oxidase subunit I [K02274; EC 7.1.1.9]
* coxB (NK8_02020): cytochrome c oxidase subunit II [K02275; EC 7.1.1.9]
* NK8_37100: cytochrome C oxidase subunit II [K02275; EC 7.1.1.9]
* NK8_02060: cytochrome c oxidase subunit 3 [K02276; EC 7.1.1.9]
* cyoC (NK8_64490): cytochrome o ubiquinol oxidase subunit III [K02299]
* cyoD (NK8_64500): cytochrome o ubiquinol oxidase subunit IV [K02300]
* NK8_37330: ribose ABC transporter [K02431; EC 5.1.3.29]
* NK8_58710: ribose ABC transporter [K02431; EC 5.1.3.29]
* waaC (NK8_21360): lipopolysaccharide heptosyltransferase I [K02841; EC 2.4.99.23]
* waaC (NK8_37480): lipopolysaccharide heptosyltransferase I [K02841; EC 2.4.99.23]
* waaF (NK8_05270): lipopolysaccharide heptosyltransferase II [K02843; EC 2.4.99.24]
* NK8_09000: O-antigen ligase [K02847; EC 2.4.99.26]
* NK8_24180: penicillin-binding protein 2 [K03587; EC 3.4.16.4]
* NK8_34630: penicillin-binding protein 2 [K03587; EC 3.4.16.4]
* NK8_66270: penicillin-binding protein 2 [K03587; EC 3.4.16.4]
* mtgA (NK8_23580): monofunctional biosynthetic peptidoglycan transglycosylase [K03814; EC 2.4.99.28]
* NK8_31130: FAD-dependent oxidoreductase [K03885; EC 1.6.5.9]
* NK8_33310: FAD-dependent oxidoreductase [K03885; EC 1.6.5.9]
* NK8_62710: FAD-dependent oxidoreductase [K03885; EC 1.6.5.9]
* NK8_72240: hypothetical protein [K03885; EC 1.6.5.9]
* NK8_78380: FAD-dependent oxidoreductase [K03885; EC 1.6.5.9]
* NK8_12160: PBP1A family penicillin-binding protein [K05366; EC 2.4.99.28, 3.4.16.4]
* NK8_25410: PBP1A family penicillin-binding protein [K05366; EC 2.4.99.28, 3.4.16.4]
* NK8_81430: transglycosylase domain-containing protein [K05366; EC 2.4.99.28, 3.4.16.4]
* pbpC (NK8_16380): penicillin-binding protein 1C [K05367; EC 2.4.99.28]
* mrdA (NK8_00360): penicillin-binding protein 2 [K05515; EC 3.4.16.4]
* NK8_01680: serine hydrolase [K07258; EC 3.4.16.4]
* dacB (NK8_05420): D-alanyl-D-alanine carboxypeptidase/D-alanyl-D-alanine-endopeptidase [K07259; EC 3.4.16.4, 3.4.21.-]
* NK8_28810: c-type cytochrome [K08738]
* NK8_71790: hypothetical protein [K08738]
* NK8_75580: c-type cytochrome [K08738]
